Alternate Carbon Metabolism in an organism or community that the file does not name
Subsystem of E. coli iJR904 (bioasp/meneco-pp), a genome-scale metabolic model of an organism or community that the file does not name. It holds 143 reactions.
The model file names no subsystems; reactions are grouped by the subsystem or pathway that their identifiers have in BiGG, VMH, KEGG or MetaCyc, so a group may be only a fragment of its pathway.

- ru5p-D ⇌ D-Arabinose 5-phosphate in the cytosol. Arabinose-5-phosphate isomerase (EC 5.3.1.13), no gene assigned.
- 1,4-alpha-D-glucan → Maltohexaose in the cytosol. Alpha-amylase, no gene assigned.
- Maltose C12H22O11 + Maltohexaose → glc-D + Maltoheptaose in the cytosol. Amylomaltase (maltohexaose) (EC 2.4.1.25), no gene assigned.
- Acetyl-CoA + glc-D ⇌ acglc-D + CoA in the cytosol. D-glucose O-acetyltransferase (EC 2.3.1.79), no gene assigned.
- glc-D ⇌ D-Fructose in the cytosol. Xylose isomerase (EC 5.3.1.5), no gene assigned.
- ATP C10H12N5O13P3 + D-Fructose → ADP C10H12N5O10P2 + H+ + D-Fructose 6-phosphate in the cytosol. Hexokinase (D-fructose:ATP) (EC 2.7.1.1, 2.7.1.4), no gene assigned.
- Allulose 6-phosphate ⇌ D-Fructose 6-phosphate in the cytosol. Allulose 6-phosphate epimerase (EC 5.1.3, 5.1.3.-), no gene assigned.
- D-Fructose 6-phosphate + H2O → Phosphate + D-Fructose in the cytosol. D-fructose 6-phosphate phosphatase, no gene assigned.
- D-Mannitol 1-phosphate + NAD+ ⇌ H+ + D-Fructose 6-phosphate + NADH in the cytosol. Mannitol-1-phosphate 5-dehydrogenase (EC 1.1.1.17), no gene assigned.
- D-Mannose 6-phosphate ⇌ D-Fructose 6-phosphate in the cytosol. Mannose-6-phosphate isomerase (EC 5.3.1.8), no gene assigned.
- Maltoheptaose + Phosphate ⇌ Maltohexaose + D-Glucose 1-phosphate in the cytosol. Maltodextrin phosphorylase (maltoheptaose) (EC 2.4.1.1), no gene assigned.
- Maltohexaose + Phosphate ⇌ D-Glucose 1-phosphate + Maltopentaose in the cytosol. Maltodextrin phosphorylase (maltohexaose) (EC 2.4.1.1), no gene assigned.
- D-Glucose 1-phosphate ⇌ D-Glucose 6-phosphate in the cytosol. Phosphoglucomutase (EC 5.4.2.2, 5.4.2.5, 5.4.2.8), no gene assigned.
- Fructoselysine Phosphate + H2O ⇌ D-Glucose 6-phosphate + lys-L in the cytosol. Fructoselysine phosphate deglycase, no gene assigned.
- Alpha-D-Galactose 1-phosphate + UDPglucose ⇌ D-Glucose 1-phosphate + UDPgalactose in the cytosol. UDPglucose--hexose-1-phosphate uridylyltransferase (EC 2.7.7.12), no gene assigned.
- UDPglucose ⇌ UDPgalactose in the cytosol. UDPglucose 4-epimerase (EC 5.1.3.2), no gene assigned.
- Maltose C12H22O11 + Maltopentaose → Maltohexaose + glc-D in the cytosol. Amylomaltase (maltopentaose) (EC 2.4.1.25), no gene assigned.
- H2O + Maltohexaose → glc-D + Maltopentaose in the cytosol. Maltodextrin glucosidase (maltohexaose) (EC 3.2.1.20), no gene assigned.
- 1,4-alpha-D-glucan → Maltohexaose in the periplasm. Alpha-amylase (periplasm), no gene assigned.
- N-acetylmuramate 6-phosphate + H2O → lac-D + N-Acetyl-D-glucosamine 6-phosphate in the cytosol. N-acetylmuramate 6-phosphate hydrolase (EC 4.2.1.126), no gene assigned.
- N-Acetyl-D-glucosamine 6-phosphate + H2O → Acetate + D-Glucosamine 6-phosphate in the cytosol. N-acetylglucosamine-6-phosphate deacetylase (EC 3.5.1.25), no gene assigned.
- D-Glucosamine 6-phosphate + H2O → Ammonium + D-Fructose 6-phosphate in the cytosol. Glucosamine-6-phosphate deaminase (EC 3.5.99.6), no gene assigned.
- N-Acetyl-D-mannosamine 6-phosphate ⇌ N-Acetyl-D-glucosamine 6-phosphate in the cytosol. N-acetylmannosamine 6-phosphate epimerase (EC 5.1.3.9), no gene assigned.
- N-Acetylneuraminate → Pyruvate + N-Acetyl-D-mannosamine in the cytosol. N-Acetylneuraminate lyase (EC 4.1.3.3), no gene assigned.
- N-Acetyl-D-mannosamine + ATP C10H12N5O13P3 → ADP C10H12N5O10P2 + H+ + N-Acetyl-D-mannosamine 6-phosphate in the cytosol. N-acetyl-D-mannosamine kinase (EC 2.7.1.60), no gene assigned.
- Adenosine + H2O → rib-D + Adenine in the cytosol. Adenosine hydrolase (EC 3.2.2.1, 3.2.2.7, 3.2.2.8), no gene assigned.
- ATP C10H12N5O13P3 + rib-D → ADP C10H12N5O10P2 + H+ + Alpha-D-Ribose 5-phosphate in the cytosol. Ribokinase (EC 2.7.1.15), no gene assigned.
- Alpha-D-Ribose 1-phosphate ⇌ Alpha-D-Ribose 5-phosphate in the cytosol. Phosphopentomutase (EC 5.4.2, 5.4.2.2, 5.4.2.7), no gene assigned.
- H2O + Alpha-D-Ribose 5-phosphate → rib-D + Phosphate in the cytosol. Ribose 5-phosphate phosphatase, no gene assigned.
- D-Glyceraldehyde + H+ + NADH ⇌ NAD+ + Glycerol in the cytosol. Alcohol dehydrogenase (glycerol) (EC 1.1.1.21, 1.1.1.72), no gene assigned.
- Glycerol + NAD+ → H+ + Dihydroxyacetone + NADH in the cytosol. Glycerol dehydrogenase (EC 1.1.1.6), no gene assigned.
- Dihydroxyacetone + Phosphoenolpyruvate → Pyruvate + Dihydroxyacetone phosphate in the cytosol. Dihydroxyacetone phosphotransferase (EC 2.7.1.121), no gene assigned.
- L-Fuculose 1-phosphate ⇌ lald-L + Dihydroxyacetone phosphate in the cytosol. L-fuculose 1-phosphate aldolase (EC 4.1.2.17), no gene assigned.
- L-Rhamnulose 1-phosphate ⇌ lald-L + Dihydroxyacetone phosphate in the cytosol. Rhamnulose-1-phosphate aldolase (EC 4.1.2.19), no gene assigned.
- tagdp-D ⇌ Glyceraldehyde 3-phosphate + Dihydroxyacetone phosphate in the cytosol. Tagatose-bisphosphate aldolase (EC 4.1.2.40), no gene assigned.
- H2O + lald-L + NAD+ → 2 H+ + lac-L + NADH in the cytosol. Lactaldehyde dehydrogenase (EC 1.2.1.22), no gene assigned.
- H+ + lald-L + NADH ⇌ (S)-Propane-1,2-diol + NAD+ in the cytosol. Lacaldehyde reductase (S-propane-1,2-diol forming) (EC 1.1.1.77), no gene assigned.
- H2O + NADP+ + Propanal → 2 H+ + NADPH + Propionate (n-C3:0) in the cytosol. Aldehyde dehydrogenase (propanal, NADP), no gene assigned.
- ATP C10H12N5O13P3 + CoA + Propionate (n-C3:0) → ADP C10H12N5O10P2 + Propanoyl-CoA + Phosphate in the cytosol. Acetate-CoA ligase (ADP-forming) (EC 6.2.1.13), no gene assigned.
- H2O + Oxaloacetate + Propanoyl-CoA → H+ + 2-Methylcitrate + CoA in the cytosol. 2-methylcitrate synthase (EC 2.3.3.5), no gene assigned.
- 2-Methylcitrate → H2O + Cis-2-Methylaconitate in the cytosol. 2-methylcitrate dehydratase (EC 4.2.1.79), no gene assigned.
- Cis-2-Methylaconitate + H2O ⇌ Methylisocitrate in the cytosol. 2-methylisocitrate dehydratase (EC 4.2.1.99), no gene assigned.
- Propanoyl-CoA + Succinate → Succinyl-CoA + Propionate (n-C3:0) in the cytosol. Propanoyl-CoA: succinate CoA-transferase (EC 2.8.3.1), no gene assigned.
- ADP C10H12N5O10P2 + Propanoyl phosphate ⇌ ATP C10H12N5O13P3 + Propionate (n-C3:0) in the cytosol. Propionate kinase (EC 2.7.2.15), no gene assigned.
- Phosphate + Propanoyl-CoA → Propanoyl phosphate + CoA in the cytosol. Phosphate acetyltransferase (EC 2.3.1.222, 2.3.1.8), no gene assigned.
- Butanal C4H8O + H2O + NAD+ → Butyrate (n-C4:0) + 2 H+ + NADH in the cytosol. Aldehyde dehydrogenase (butanal, NAD), no gene assigned.
- all-D + ATP C10H12N5O13P3 → ADP C10H12N5O10P2 + H+ + D-Allose 6-phosphate in the cytosol. Allose kinase (EC 2.7.1.55), no gene assigned.
- D-Allose 6-phosphate ⇌ Allulose 6-phosphate in the cytosol. Allose 6-phosphate isomerase (EC 5.3.1.6), no gene assigned.
- Allantoate + 2 H+ + 2 H2O → (-)-Ureidoglycolate + CO2 + 2 Ammonium in the cytosol. Allantoate amidohydrolase (EC 3.5.3.9), no gene assigned.
- NAD+ + (-)-Ureidoglycolate → H+ + Oxalureate + NADH in the cytosol. Ureidoglycolate dehydrogenase (EC 1.1.1.154, 1.1.1.350), no gene assigned.
- D-Altronate → 2-Dehydro-3-deoxy-D-gluconate + H2O in the cytosol. Altronate hydrolase (EC 4.2.1.7), no gene assigned.
- 2-Dehydro-3-deoxy-D-gluconate + ATP C10H12N5O13P3 → ADP C10H12N5O10P2 + 2-Dehydro-3-deoxy-D-gluconate 6-phosphate + H+ in the cytosol. 2-dehydro-3-deoxygluconokinase (EC 2.7.1.178, 2.7.1.45), no gene assigned.
- arab-L ⇌ rbl-L in the cytosol. L-arabinose isomerase (EC 5.3.1.4, 5.3.1.5), no gene assigned.
- L-ascorbate-6-phosphate + H2O → H+ + 3-keto-L-gulonate-6-phosphate in the cytosol. L-ascorbate 6-phosphate lactonase (EC 3.1.1, 3.1.1.-), no gene assigned.
- Trans-Cinnamate + H+ + NADH + O2 → NAD+ + Cis-3-(3-carboxyethenyl)-3,5-cyclohexadiene-1,2-diol in the cytosol. Cinnamate dioxygenase (EC 1.14.12.19), no gene assigned.
- Cis-3-(3-carboxyethenyl)-3,5-cyclohexadiene-1,2-diol + NAD+ → H+ + 2,3-dihydroxicinnamic acid + NADH in the cytosol. 2,3-dihydroxycinnamate dehydrogenase (EC 1.3.1.87), no gene assigned.
- 2,3-diaminopropionate + H2O → Pyruvate + 2 Ammonium in the cytosol. 2,3-diaminopropionate amonnia lyase (EC 4.3.1.15), no gene assigned.
- Diacetylchitobiose-6-phosphate + H2O → N-Acetyl-D-glucosamine + N-Acetyl-D-glucosamine 6-phosphate in the cytosol. Diacetylchitobiose-6-phosphate hydrolase, no gene assigned.
- 6,7-Dihydropteridine + 3 H+ + NADPH ⇌ 5,6,7,8-tetrahydropteridine + NADP+ in the cytosol. Dihydropteridine reductase (EC 1.5.1.34), no gene assigned.
- 6,7-Dihydropteridine + 3 H+ + NADH ⇌ 5,6,7,8-tetrahydropteridine + NAD+ in the cytosol. Dihydropteridine reductase (NADH) (EC 1.5.1.34), no gene assigned.
- 2,5-diketo-D-gluconate + H+ + NADPH → NADP+ + 2-Dehydro-L-gulonate in the cytosol. 2,5-diketo-D-gluconate reductase, no gene assigned.
- 2-Dehydro-L-gulonate + H+ + NADH → D-Gluconate + NAD+ in the cytosol. 2-Dehydro-L-gulonate reductase to gluconate (NADH), no gene assigned.
- 5-Dehydro-D-gluconate + H+ + NADPH ⇌ NADP+ + D-Gluconate in the cytosol. 5-dehydro-D-gluconate reductase (EC 1.1.1, 1.1.1.69), no gene assigned.
- ATP C10H12N5O13P3 + D-Gluconate → ADP C10H12N5O10P2 + H+ + 6-Phospho-D-gluconate in the cytosol. Gluconokinase (EC 2.7.1.12), no gene assigned.
- 2-Dehydro-L-gulonate + H+ + NADH → idon-L + NAD+ in the cytosol. 2-dehydro-L-gulonate reductase (NADH), no gene assigned.
- 2-Dehydro-L-gulonate + H+ + NADPH → NADP+ + idon-L in the cytosol. 2-dehydro-L-gulonate reductase (NADPH), no gene assigned.
- 2,5-diketo-D-gluconate + H+ + NADH → 5-Dehydro-D-gluconate + NAD+ in the cytosol. 2,5-diketo-D-gluconate reductase (NADH), no gene assigned.
- 5-Dehydro-D-gluconate + H+ + NADPH → NADP+ + idon-L in the cytosol. L-indonate 5-dehydrogenase (NADP) (EC 1.1.1.264), no gene assigned.
- 2,3-Dioxo-L-gulonate + H+ + NADH → 3-Dehydro-L-gulonate + NAD+ in the cytosol. 2,3 dioxo-L-gulonate reductase (EC 1.1.1.130), no gene assigned.
- tartr-D → H2O + Oxaloacetate in the cytosol. D(-)-tartrate dehydratase (EC 4.2.1.81), no gene assigned.
- fuc-L ⇌ fcl-L in the cytosol. L-fucose isomerase (EC 5.3.1.3), no gene assigned.
- ATP C10H12N5O13P3 + fcl-L → ADP C10H12N5O10P2 + H+ + L-Fuculose 1-phosphate in the cytosol. L-fuculokinase (EC 2.7.1.51), no gene assigned.
- H2O + Sucrose 6-phosphate → D-Glucose 6-phosphate + D-Fructose in the cytosol. Beta-fructofuranosidase (EC 3.2.1.26), no gene assigned.
- ATP C10H12N5O13P3 + D-Fructose 1-phosphate → ADP C10H12N5O10P2 + H+ + D-Fructose 1,6-bisphosphate in the cytosol. Fructose-1-phosphate kinase (EC 2.7.1.56), no gene assigned.
- ATP C10H12N5O13P3 + Fructoselysine → ADP C10H12N5O10P2 + H+ + Fructoselysine Phosphate in the cytosol. Fructoselysine Kinase, no gene assigned.
- Glycerol 3-phosphate + H2O → Phosphate + Glycerol in the cytosol. Glycerol-3-phosphatase (EC 3.1.3.2, 3.1.3.21), no gene assigned.
- galct-D → H2O + 5-Dehydro-4-deoxy-D-glucarate in the cytosol. Galactarate dehydratase (EC 4.2.1.42), no gene assigned.
- 5-Dehydro-4-deoxy-D-glucarate → Pyruvate + 2-Hydroxy-3-oxopropanoate in the cytosol. 5-dehydro-4-deoxyglucarate aldolase (EC 4.1.2.20), no gene assigned.
- galctn-D → 2-Dehydro-3-deoxy-D-galactonate + H2O in the cytosol. Galactonate dehydratase (EC 4.2.1.140, 4.2.1.6), no gene assigned.
- 2-Dehydro-3-deoxy-D-galactonate + ATP C10H12N5O13P3 → ADP C10H12N5O10P2 + H+ + 2-Dehydro-3-deoxy-D-galactonate 6-phosphate in the cytosol. 2-dehydro-3-deoxygalactonokinase (EC 2.7.1.178, 2.7.1.58), no gene assigned.
- gal-bD → D-Galactose in the periplasm. Aldose-1-epimerase (EC 5.1.3.3), no gene assigned.
- H2O + Melibiose C12H22O11 → D-Galactose + glc-D in the cytosol. A-galactosidase (melibiose) (EC 3.2.1.22), no gene assigned.
- ATP C10H12N5O13P3 + D-Galactose ⇌ ADP C10H12N5O10P2 + H+ + Alpha-D-Galactose 1-phosphate in the cytosol. Galactokinase (EC 2.7.1.6), no gene assigned.
- D-Glucarate → H2O + 5-Dehydro-4-deoxy-D-glucarate in the cytosol. Glucarate dehydratase (EC 4.2.1.40), no gene assigned.
- Galactitol 1-phosphate + NAD+ ⇌ H+ + tag6p-D + NADH in the cytosol. Galactitol-1-phosphate dehydrogenase (EC 1.1.1.251, 1.1.1.), no gene assigned.
- ATP C10H12N5O13P3 + tag6p-D → tagdp-D + ADP C10H12N5O10P2 + H+ in the cytosol. Phosphofructokinase (EC 2.7.1.11, 2.7.1.144, 2.7.1.56), no gene assigned.
- Glycolate C2H3O3 + Ubiquinone-8 → Glyoxylate + Ubiquinol-8 in the cytosol. Glycolate oxidase, no gene assigned.
- Glycolate C2H3O3 + Menaquinone 8 → Menaquinol 8 + Glyoxylate in the cytosol. Glycolate oxidase, no gene assigned.
- 2-Demethylmenaquinone 8 + Glycolate C2H3O3 → 2-Demethylmenaquinol 8 + Glyoxylate in the cytosol. Glycolate oxidase, no gene assigned.
- D-Glucuronate ⇌ D-Fructuronate in the cytosol. Glucuronate isomerase (D-glucuronate) (EC 5.3.1.12), no gene assigned.
- D-Mannonate + NAD+ ⇌ H+ + D-Fructuronate + NADH in the cytosol. Mannonate oxidoreductase (EC 1.1.1.57), no gene assigned.
- (3S)-3-Hydroxyadipyl-CoA + NAD+ ⇌ H+ + 3-Oxoadipyl-CoA + NADH in the cytosol. 3-hydroxyadipyl-CoA dehydrogenase (NAD+) (EC 1.1.1.157, 1.1.1.35), no gene assigned.
- H2O + 2-hydroxy-6-ketononatrienedioate → H+ + 2-Oxopent-4-enoate + Fumarate in the cytosol. 2-hydroxy-6-ketononotrienedioate hydrolase (EC 3.7.1.14), no gene assigned.
- H2O + 2-Oxopent-4-enoate → 4-Hydroxy-2-oxopentanoate in the cytosol. 2-oxopent-4-enoate hydratase (EC 4.2.1.80), no gene assigned.
- H2O + Lactose C12H22O11 → D-Galactose + glc-D in the cytosol. B-galactosidase (EC 3.2.1.108, 3.2.1.23), no gene assigned.
- H2O + Lactose C12H22O11 → glc-D + D-Galactose in the periplasm. B-galactosidase (EC 3.2.1.108, 3.2.1.23), no gene assigned.
- lyx-L → xylu-L in the cytosol. Lyxose isomerase (EC 5.3.1.-), no gene assigned.
- ATP C10H12N5O13P3 + xylu-L → ADP C10H12N5O10P2 + H+ + xu5p-L in the cytosol. L-xylulokinase (EC 2.7.1.53), no gene assigned.
- xu5p-L → ru5p-L in the cytosol. L-xylulose 5-phosphate 3-epimerase (EC 5.-.-.-, 5.1.3.22), no gene assigned.
- ru5p-L ⇌ xu5p-D in the cytosol. L-ribulose-phosphate 4-epimerase (EC 5.1.3.4), no gene assigned.
- H2O + 2(alpha-D-Mannosyl-6-phosphate)-D-glycerate → D-Mannose 6-phosphate + (R)-Glycerate in the cytosol. 2-O-alpha-mannosyl-6-phosphate-D-glycerate hydrolase (EC 3.2.1.170), no gene assigned.
- H2O + Maltotetraose → Maltotriose C18H32O16 + glc-D in the cytosol. Maltodextrin glucosidase (maltotetraose), no gene assigned.
- H2O + Maltotriose C18H32O16 → glc-D + Maltose C12H22O11 in the cytosol. Maltodextrin glucosidase (maltotriose) (EC 3.2.1.20), no gene assigned.
- Maltose C12H22O11 + Maltotetraose → glc-D + Maltopentaose in the cytosol. Amylomaltase (maltotetraose) (EC 2.4.1.25), no gene assigned.
- H+ + (S)-Methylmalonyl-CoA → CO2 + Propanoyl-CoA in the cytosol. Methylmalonyl-CoA decarboxylase (EC 4.1.1.41, 4.1.1.9), no gene assigned.
- D-Mannonate → 2-Dehydro-3-deoxy-D-gluconate + H2O in the cytosol. D-mannonate hydrolyase (EC 4.2.1.8), no gene assigned.
- 2-Oxobutanoate + CoA → Propanoyl-CoA + Formate in the cytosol. 2-Oxobutanoate formate lyase (EC 2.3.1, 2.3.1.54), no gene assigned.
- Formyl-CoA(4-) + Oxalate ⇌ Formate + Oxalyl-CoA in the cytosol. Formyl-CoA Transferase (EC 2.8.3.16), no gene assigned.
- H+ + Oxalyl-CoA → CO2 + Formyl-CoA(4-) in the cytosol. Oxalyl-CoA decarboxylase (EC 4.1.1.8), no gene assigned.
- 6 H2O + Myo-Inositol hexakisphosphate → 6 Phosphate + Myo-Inositol in the periplasm. Phytase (periplasm), no gene assigned.
- 2-Deoxy-D-ribose 1-phosphate ⇌ 2-Deoxy-D-ribose 5-phosphate in the cytosol. Phosphopentomutase 2 (deoxyribose) (EC 5.4.2.7), no gene assigned.
- 2-Deoxy-D-ribose 5-phosphate → Acetaldehyde + Glyceraldehyde 3-phosphate in the cytosol. Deoxyribose-phosphate aldolase (EC 4.1.2.4), no gene assigned.
- Acetaldehyde + H2O + NADP+ → Acetate + 2 H+ + NADPH in the cytosol. Aldehyde dehydrogenase (acetaldehyde, NADP) (EC 1.2.1.-, 1.2.1.4, 1.2.1.5), no gene assigned.
- H+ + NADH + O2 + Phenylpropanoate → Cis-3-(3-carboxyethyl)-3,5-cyclohexadiene-1,2-diol + NAD+ in the cytosol. Phenylpropanoate Dioxygenase (EC 1.14.12.19), no gene assigned.
- ATP C10H12N5O13P3 + D-Ribose 1,5-bisphosphate → ADP C10H12N5O10P2 + 5-Phospho-alpha-D-ribose 1-diphosphate in the cytosol. Ribose-1,5-bisphosphokinase (EC 2.7.4.23), no gene assigned.
- Ring 1,2-epoxyphenylacetyl-CoA ⇌ 2-oxepin-2(3H)-ylideneacetyl-CoA in the cytosol. Ring 1,2-epoxyphenylacetyl-CoA isomerase (oxepin-CoA forming), no gene assigned.
- 2-oxepin-2(3H)-ylideneacetyl-CoA + 2 H2O + NADP+ → 2 H+ + NADPH + 3-oxo-5,6-dehydrosuberyl-CoA in the cytosol. Oxepin-CoA hydrolase/ 3-oxo-5,6-dehydrosuberyl-CoA semialdehyde dehydrogenase (NADP+), no gene assigned.
- 3-oxo-5,6-dehydrosuberyl-CoA + CoA → 2,3-dehydroadipyl-CoA + Acetyl-CoA in the cytosol. 3-oxo-5,6-dehydrosuberyl-CoA thiolase (EC 2.3.1.223), no gene assigned.
- Acetoacetate + Acetyl-CoA → Acetate + Acetoacetyl-CoA in the cytosol. Acetyl-CoA:acetoacetyl-CoA transferase (EC 2.8.3.8, 2.8.3.9), no gene assigned.
- L-Rhamnose ⇌ L-Rhamnulose in the cytosol. L-rhamnose isomerase (EC 5.3.1.14), no gene assigned.
- ATP C10H12N5O13P3 + L-Rhamnulose → ADP C10H12N5O10P2 + H+ + L-Rhamnulose 1-phosphate in the cytosol. Rhamnulokinase (EC 2.7.1.5), no gene assigned.
- D-Altronate + NAD+ ⇌ H+ + D-Tagaturonate + NADH in the cytosol. Tagaturonate reductase (EC 1.1.1.58), no gene assigned.
- tartr-L → H2O + Oxaloacetate in the cytosol. L(+)-tartrate dehydratase (EC 4.2.1.32), no gene assigned.
- 2-Oxoglutarate + O2 + Taurine C2H7NO3S → Sulfite + CO2 + Succinate + H+ + Aminoacetaldehyde in the cytosol. Taurine dioxygenase (EC 1.14.11.17), no gene assigned.
- H2O + Alpha,alpha'-Trehalose 6-phosphate → D-Glucose 6-phosphate + glc-D in the cytosol. Trehalose-6-phosphate hydrolase (EC 3.2.1.122, 3.2.1.93), no gene assigned.
- H2O + Alpha,alpha'-Trehalose 6-phosphate → Phosphate + Trehalose in the cytosol. Trehalose-phosphatase (EC 3.1.3.12), no gene assigned.
- H2O + Trehalose → 2 glc-D in the cytosol. Alpha,alpha-trehalase (EC 3.2.1.28), no gene assigned.
- H2O + Trehalose → 2 glc-D in the periplasm. Alpha,alpha-trehalase (periplasm) (EC 3.2.1.28), no gene assigned.
- H2O + UDP-N-acetyl-D-galactosamine → UMP C9H11N2O9P + N-Acetyl-D-galactosamine 1-phosphate + 2 H+ in the periplasm. UDP-N-acetyl-D-galactosamine pyrophosphohydrolase (periplasm) (EC 3.6.1.45), no gene assigned.
- N-Acetyl-D-galactosamine 1-phosphate + H2O → N-Acetyl-D-galactosamine + Phosphate in the periplasm. N-acetyl-D-galactosamine 1-phosphatase (periplasm) (EC 3.1.3.10), no gene assigned.
- H2O + UDP-N-acetyl-D-glucosamine → UMP C9H11N2O9P + N-Acetyl-D-glucosamine 1-phosphate + 2 H+ in the periplasm. UDP-N-acetyl-D-glucosamine pyrophosphohydrolase (periplasm) (EC 3.6.1.45), no gene assigned.
- N-Acetyl-D-glucosamine 1-phosphate + H2O → Phosphate + N-Acetyl-D-glucosamine in the periplasm. N-acetyl-D-glucosamine 1-phosphatase (periplasm) (EC 3.1.3.10), no gene assigned.
- H2O + UDPgalactose → UMP C9H11N2O9P + Alpha-D-Galactose 1-phosphate + 2 H+ in the periplasm. UDPgalactose pyrophosphohydrolase (EC 3.6.1.45), no gene assigned.
- Alpha-D-Galactose 1-phosphate + H2O → Phosphate + D-Galactose in the periplasm. D-galactose 1-phosphatase (EC 3.1.3.94), no gene assigned.
- H2O + UDP-D-glucuronate → UMP C9H11N2O9P + D-Glucuronate 1-phosphate + 2 H+ in the periplasm. UDP-D-glucuronate pyrophosphohydrolase (periplasm), no gene assigned.
- D-Glucuronate 1-phosphate + H2O → D-Glucuronate + Phosphate in the periplasm. Glucuronate 1-phosphate phosphatase (periplasm), no gene assigned.
- H2O + Uridine → rib-D + Uracil in the cytosol. Uridine hydrolase (EC 3.2.2.3), no gene assigned.
- xyl-D ⇌ xylu-D in the cytosol. Xylose isomerase (EC 5.3.1.5), no gene assigned.
- ATP C10H12N5O13P3 + xylu-D → ADP C10H12N5O10P2 + H+ + xu5p-D in the cytosol. Xylulokinase (EC 2.7.1.17), no gene assigned.
- Gamma-glutamyl-gamma-butyraldehyde + H2O + NADP+ ⇌ 2 H+ + NADPH + Gamma-glutamyl-gamma aminobutyric acid in the cytosol. Gamma-glutamyl-gamma aminobutyric acid dehydrogenase (EC 1.2.1.-), no gene assigned.
- Gamma-glutamyl-gamma aminobutyric acid + H2O → glu-L + 4-Aminobutanoate in the cytosol. Gamma-glutamyl-gamma-aminobutyric acid hydrolase (EC 3.5.1.94), no gene assigned.
- ATP C10H12N5O13P3 + glu-L + Putrescine → ADP C10H12N5O10P2 + H+ + Gamma-glutamyl-putrescine + Phosphate in the cytosol. Gamma glutamyl putrescine synthase (EC 6.3.1.11), no gene assigned.
- Gamma-glutamyl-putrescine + H2O + O2 → Hydrogen peroxide + Ammonium + Gamma-glutamyl-gamma-butyraldehyde in the cytosol. Gamma glutamyl putrescine oxidase, no gene assigned.